Path2Models BMID000000140448: Steroid degradation
Organism: Coriobacterium glomerans (strain ATCC 49209 / DSM 20642 / JCM 10262 / PW2)
6 reactions.
The model assigns no subsystems; reactions are grouped by the KEGG pathway of their KEGG reaction, so a group may be only a fragment of its pathway. Arrows are two-way because the pipeline did not curate directions.

1. 4,5:9,10-diseco-3-hydroxy-5,9,17-trioxoandrosta-1(10),2-diene-4-oate hydrolase ( (2Z,4Z)-2-hydroxyhexa-2,4-dienoate-forming), EC 3.7.1.17
   H2O + 3-Hydroxy-5,9,17-trioxo-4,5:9,10-disecoandrosta-1(10),2-dien-4-oate ⇌ H(+) + 2-Hydroxy-cis-hex-2,4-dienoate + 9,17-dioxo-1,2,3,4,10,19-hexanorandrostan-5-oate  (intracellular)

2. 3,4-Dihydroxy-9,10-secoandrosta-1,3,5(10)-triene-9,17-dione:oxygen 4,5-oxidoreductase (decyclizing), EC 1.13.11.25
   H(+) + 3-Hydroxy-5,9,17-trioxo-4,5:9,10-disecoandrosta-1(10),2-dien-4-oate ⇌ 3,4-dihydroxy-9,10-secoandrosta-1,3,5(10)-triene-9,17-dione + dioxygen  (intracellular)

3. 3-hydroxy-9,10-secoandrosta-1,3,5(10)-triene-9,17-dione,FMNH2:oxygen oxidoreductase, EC 1.14.14.12
   H(+) + H2O + 3,4-dihydroxy-9,10-secoandrosta-1,3,5(10)-triene-9,17-dione + flavin mononucleotide ⇌ FMNH2 + dioxygen + 3-hydroxy-9,10-secoandrosta-1,3,5(10)-triene-9,17-dione  (intracellular)

4. R09885
   3-hydroxy-9,10-secoandrosta-1,3,5(10)-triene-9,17-dione ⇌ 9alpha-hydroxyandrosta-1,4-diene-3,17-dione  (intracellular)

5. androsta-1,4-diene-3,17-dione,NADH:oxygen oxidoreductase (9alpha-hydroxylating), EC 1.14.13.142
   H2O + 9alpha-hydroxyandrosta-1,4-diene-3,17-dione + NAD(+) ⇌ H(+) + NADH(2-) + androsta-1,4-diene-3,17-dione + dioxygen  (intracellular)

6. androstenedione:acceptor Delta1-oxidoreductase, EC 1.3.99.4
   androstenedione + an oxidized electron acceptor ⇌ AH2 + androsta-1,4-diene-3,17-dione  (intracellular)